Vitamin B12 metabolism in Anaerostipes hadrus DSM 3319
Subsystem of AGORA2 Anaerostipes hadrus DSM 3319, a genome-scale metabolic model of Anaerostipes hadrus DSM 3319, version 2.01. It holds 11 reactions and 5 genes.

reaction | equation | compartment | EC | gene rule | PMID
Cobinamide adenyltransferase | ATP + Cobinamide + H+ <=> Adenosyl cobinamide + triphosphate(5-) | cytosol | 2.5.1.17 | g.32259.CDS.2636 | -
Adenosyl cobinamide kinase (GTP) | Adenosyl cobinamide + GTP => Adenosyl cobinamide phosphate + GDP + H+ | cytosol | 2.7.1.156 | - | -
Adenosyl cobinamide phosphate guanyltransferase | Adenosyl cobinamide phosphate + GTP + H+ => Adenosine-GDP-cobinamide + Diphosphate | cytosol | 2.7.1.156 | - | -
Adenosylcobalamin 5-phosphate synthase | Adenosine-GDP-cobinamide + N1-(alpha-D-ribosyl)-5,6-dimethylbenzimidazole => Adenosylcobalamin + GMP + H+ | cytosol | 3.1.3.73 | - | -
cob(I)alamin adenosyltransferase | ATP + Cob(I)alamin + H+ <=> Adenosylcobalamin + triphosphate(5-) | cytosol | 2.5.1.17 | g.32259.CDS.2636 | -
cob(I)yrinic acid a,c-diamide adenosyltransferase | ATP + Cob(I)yrinate a,c diamide + H+ => Adenosyl cobyrinate diamide + triphosphate(5-) | cytosol | 2.5.1.17 | 649757.3.2370_29.peg | -
alpha-ribazole 5-phosphate phosphatase | N1-(5-Phospho-alpha-D-ribosyl)-5,6-dimethylbenzimidazole + H2O => phosphate + N1-(alpha-D-ribosyl)-5,6-dimethylbenzimidazole | cytosol | 3.1.3.- | - | -
threonine-phosphate decarboxylase | H+ + L-Threonine O-3-phosphate => D-1-Aminopropan-2-ol O-phosphate + CO2 | cytosol | 4.1.1.81 | 649757.3.2404.peg | -
uroporphyrinogen methyltransferase | 2 S-Adenosyl-L-methionine + Uroporphyrinogen III => 2 S-Adenosyl-L-homocysteine + dihydrosirohydrochlorin + H+ | cytosol | 2.1.1.107 | g.32259.CDS.921 | -
sirohydrochlorin dehydrogenase (NAD) | dihydrosirohydrochlorin + NAD+ => H+ + NADH + sirohydrochlorin | cytosol | 1.3.1.76, 2.1.1.107 | 649757.3.872_1_2.peg or 649757.3.872_1_2.peg | -
sirohydrochlorin ferrochelatase | Fe2+ + sirohydrochlorin => 3 H+ + Siroheme | cytosol | 2.1.1.107, 1.3.1.76, 4.99.1.4 | g.32259.CDS.921 | -